One subsystem of SRR22360822_bin.19 (ParkinsonLab/Chicken_microbiome), a genome-scale metabolic model of an organism or community that the file does not name: 15 reactions and 8 genes.

reaction | equation | compartment | EC | gene rule | PMID
chitobiose N-acetylglucosaminohydrolase | H2O + Chitobiose => 2 N-Acetyl-D-glucosamine | cytosol | 3.2.1.52, 3.2.1.29, 3.2.1.30 | k141_42094_4046_5791 or k141_51364_958_2721 or k141_81525_5531_3828 | -
Phosphoenolpyruvate:UDP-N-acetyl-D-glucosamine 1-carboxyvinyl-transferase | Phosphoenolpyruvate + UDP-N-acetylglucosamine => Phosphate + UDP-N-acetylglucosamine enolpyruvate | cytosol | 2.5.1.7 | k141_77136_2399_3649 | -
UDP-N-acetylmuramate:NADP+ oxidoreductase | H+ + UDP-N-acetylglucosamine enolpyruvate + NADH => NAD + UDP-MurNAc | cytosol | 1.3.1.98, 1.1.1.158 | k141_147118_5003_5914 | -
UDP-N-acetylmuramate:NADP+ oxidoreductase | H+ + NADPH + UDP-N-acetylglucosamine enolpyruvate => NADP + UDP-MurNAc | cytosol | 1.3.1.98, 1.1.1.158 | k141_147118_5003_5914 | -
N-Acetyl-D-glucosamine-6-phosphate amidohydrolase | H2O + N-Acetyl-D-glucosamine 6-phosphate => Acetate + D-Glucosamine phosphate | cytosol | 3.5.1.25, 3.5.1.80 | k141_71710_32462_33610 | -
N-Acetyl-D-galactosamine 6-phosphate amidohydrolase | H2O + N-Acetyl-D-galactosamine 6-phosphate <=> Acetate + D-Galactosamine 6-phosphate | cytosol | 3.5.1.25, 3.5.1.80 | k141_71710_32462_33610 | -
D-Glucosamine 1-phosphate 1,6-phosphomutase | D-Glucosamine1-phosphate <=> D-Glucosamine phosphate | cytosol | 5.4.2.10 | k141_169756_1039_2 | -
beta-D-Galactosyl-1,4-beta-D-glucosylceramide N-acetylhexosaminohydrolase | H2O + GA2 => N-Acetyl-D-chondrosamine + LacCer | cytosol | 3.2.1.52, 3.2.1.29, 3.2.1.30 | k141_42094_4046_5791 or k141_51364_958_2721 or k141_81525_5531_3828 | -
N-Acetylmuramoyl-Ala amidohydrolase | H2O + N-Acetylmuramoyl-Ala <=> L-Alanine + N-Acetyl-D-muramoate | cytosol | 3.5.1.28, 3.4.19.10 | k141_101291_1978_644 | -
Trihexosylceramide N-acetylhexosaminohydrolase | H2O + Globoside => N-Acetyl-D-chondrosamine + Trihexosylceramide | cytosol | 3.2.1.52, 3.2.1.29, 3.2.1.30 | k141_42094_4046_5791 or k141_51364_958_2721 or k141_81525_5531_3828 | -
N-Acetyl-D-galactosaminyl-(N-acetylneuraminyl)-D-galactosyl-D- glucosylceramide N-acetylhexosaminohydrolase | H2O + GM2 => N-Acetyl-D-chondrosamine + GM3 | cytosol | 3.2.1.52, 3.2.1.29, 3.2.1.30 | k141_42094_4046_5791 or k141_51364_958_2721 or k141_81525_5531_3828 | -
chitobiose N-acetylglucosaminohydrolase | H2O + Chitobiose => 2 N-Acetyl-beta-D-glucosamine | cytosol | 3.2.1.52, 3.2.1.29, 3.2.1.30 | k141_42094_4046_5791 or k141_51364_958_2721 or k141_81525_5531_3828 | -
beta-D-Galactosyl-1,4-beta-D-glucosylceramide N-acetylhexosaminohydrolase | H2O + GA2 => LacCer + N-Acetyl-beta-D-galactosamine | cytosol | 3.2.1.52, 3.2.1.29, 3.2.1.30 | k141_42094_4046_5791 or k141_51364_958_2721 or k141_81525_5531_3828 | -
Trihexosylceramide N-acetylhexosaminohydrolase | H2O + Globoside => Trihexosylceramide + N-Acetyl-beta-D-galactosamine | cytosol | 3.2.1.52, 3.2.1.29, 3.2.1.30 | k141_42094_4046_5791 or k141_51364_958_2721 or k141_81525_5531_3828 | -
N-Acetyl-D-galactosaminyl-(N-acetylneuraminyl)-D-galactosyl-D- glucosylceramide N-acetylhexosaminohydrolase | H2O + GM2 => GM3 + N-Acetyl-beta-D-galactosamine | cytosol | 3.2.1.52, 3.2.1.29, 3.2.1.30 | k141_42094_4046_5791 or k141_51364_958_2721 or k141_81525_5531_3828 | -

Genes: k141_42094_4046_5791, k141_51364_958_2721, k141_81525_5531_3828, k141_77136_2399_3649, k141_71710_32462_33610, k141_169756_1039_2, k141_147118_5003_5914, k141_101291_1978_644

Subsystem: peptidoglycan recycling I